Inositol phosphate metabolism - Sphingomonas sp. NIC1
KEGG pathway snj00562
Organism: Sphingomonas sp. NIC1 (Prokaryotes > Bacteria > Alphaproteobacteria > Sphingomonas)
Projected from a reference pathway through KEGG orthologs, so not all of it need apply to this organism.
Class: Metabolism > Carbohydrate metabolism

Reactions:
- 1D-myo-Inositol 3-phosphate => myo-Inositol. 1D-myo-Inositol 3-phosphate + H2O <=> myo-Inositol + Orthophosphate (R01187, EC 3.1.3.25). Catalysed by myo-inositol-1(or 4)-monophosphatase: A7E77_01175, A7E77_14800.
- Inositol 1-phosphate => myo-Inositol. Inositol 1-phosphate + H2O <=> myo-Inositol + Orthophosphate (R01185, EC 3.1.3.25). Catalysed by myo-inositol-1(or 4)-monophosphatase: A7E77_01175, A7E77_14800.
- 3-Oxopropanoate => Acetyl-CoA. 3-Oxopropanoate + CoA + NAD+ <=> Acetyl-CoA + CO2 + NADH + H+ (R00705, EC 1.2.1.18, 1.2.1.27). Catalysed by malonate-semialdehyde dehydrogenase (acetylating) / methylmalonate-semialdehyde dehydrogenase: A7E77_04990.
- 3-Oxopropanoate => Acetyl-CoA. 3-Oxopropanoate + CoA + NADP+ <=> Acetyl-CoA + CO2 + NADPH + H+ (R00706, EC 1.2.1.18). Catalysed by malonate-semialdehyde dehydrogenase (acetylating) / methylmalonate-semialdehyde dehydrogenase: A7E77_04990.
- Glycerone phosphate => D-Glyceraldehyde 3-phosphate. D-Glyceraldehyde 3-phosphate <=> Glycerone phosphate (R01015, EC 5.3.1.1). Catalysed by triosephosphate isomerase (TIM): A7E77_00985.
- 1D-myo-Inositol 3-phosphate => CDP-1L-myo-inositol. CTP + 1D-myo-Inositol 3-phosphate <=> Diphosphate + CDP-1L-myo-inositol (R09669, EC 2.7.7.74). Catalysed by 1L-myo-inositol 1-phosphate cytidylyltransferase: A7E77_02155.
- myo-Inositol 4-phosphate => myo-Inositol. myo-Inositol 4-phosphate + H2O <=> myo-Inositol + Orthophosphate (R01186, EC 3.1.3.25). Catalysed by myo-inositol-1(or 4)-monophosphatase: A7E77_01175, A7E77_14800.
- Phytic acid => Inositol 1,2,3,5,6-pentakisphosphate. Phytic acid + H2O <=> Inositol 1,2,3,5,6-pentakisphosphate + Orthophosphate (R03372, EC 3.1.3.26). Catalysed by 4-phytase / acid phosphatase: A7E77_13750.
- D-Glucose 6-phosphate <=> 1D-myo-Inositol 3-phosphate (R07324, EC 5.5.1.4). Catalysed by myo-inositol-1-phosphate synthase: A7E77_02160.
